De Novo Triacylglycerol Biosynthesis TG(18:3(6Z,9Z,12Z)/20:3(5Z,8Z,11Z)/22:6(4Z,7Z,10Z,13Z,16Z,19Z)) (SMP0091000, PW092020)

Organism: Rattus norvegicus
Category: Metabolic
Propagated by homology from PW025441

Reactions and transport
1. NADH + Dihydroxyacetone phosphate + Hydrogen Ion => NAD + Glycerol 3-phosphate; catalysed by Glycerol-3-phosphate dehydrogenase [NAD(+)], cytoplasmic (Gpd1l)
2. gamma-Linolenoyl-CoA + Glycerol 3-phosphate => Coenzyme A + LPA(18:3(6Z,9Z,12Z)/0:0); catalysed by Glycerol-3-phosphate acyltransferase 2, mitochondrial (Gpat2)
3. Transport: LPA(18:3(6Z,9Z,12Z)/0:0) [Mitochondrial Outer Membrane] => LPA(18:3(6Z,9Z,12Z)/0:0) [Endoplasmic Reticulum Membrane]
4. LPA(18:3(6Z,9Z,12Z)/0:0) + Meadoyl-CoA => Coenzyme A + PA(18:3(6Z,9Z,12Z)/20:3(5Z,8Z,11Z)); catalysed by 1-acylglycerol-3-phosphate O-acyltransferase 1
5. Water + PA(18:3(6Z,9Z,12Z)/20:3(5Z,8Z,11Z)) => DG(18:3(6Z,9Z,12Z)/20:3(5Z,8Z,11Z)/0:0) + Phosphate; catalysed by Lipin 2
6. DG(18:3(6Z,9Z,12Z)/20:3(5Z,8Z,11Z)/0:0) + Docosahexaenoyl-CoA => Coenzyme A + TG(18:3(6Z,9Z,12Z)/20:3(5Z,8Z,11Z)/22:6(4Z,7Z,10Z,13Z,16Z,19Z)); catalysed by Diacylglycerol O-acyltransferase (Dgat1)

Linked pathways
Glycolysis via Dihydroxyacetone phosphate

Proteins
Glycerol-3-phosphate dehydrogenase [NAD(+)] (Gpd1l, D3ZAP9); Glycerol-3-phosphate acyltransferase 2, mitochondrial (Gpat2, D3ZI76); 1-acylglycerol-3-phosphate O-acyltransferase 1; Lipin 2; Diacylglycerol O-acyltransferase 1 (Dgat1, Q9ERM3)

Metabolites
Coenzyme A; DG(18:3(6Z,9Z,12Z)/20:3(5Z,8Z,11Z)/0:0); Dihydroxyacetone phosphate; Docosahexaenoyl-CoA; Glycerol 3-phosphate; Hydrogen Ion; LPA(18:3(6Z,9Z,12Z)/0:0); Meadoyl-CoA; NAD; NADH; PA(18:3(6Z,9Z,12Z)/20:3(5Z,8Z,11Z)); Phosphate; TG(18:3(6Z,9Z,12Z)/20:3(5Z,8Z,11Z)/22:6(4Z,7Z,10Z,13Z,16Z,19Z)); Water; gamma-Linolenoyl-CoA

Summary
A triglyceride (TG, triacylglycerol, TAG, or triacylglyceride) is an ester derived from glycerol and three fatty acids. Triglycerides are the main constituents of body fat in humans and other animals, as well as vegetable fat. They are also present in the blood to enable the bidirectional transference of adipose fat and blood glucose from the liver, and are a major component of human skin oils (Wikipedia). De novo biosynthesis of triglycerides is also known as the phosphatidic acid pathway, and it is mainly associated with the liver and adipose tissue. All membrane-localized enzymes are coloured dark green in the image. First, dihydroxyacetone phosphate (or glycerone phosphate) from glycolysis is used by the cytosolic enzyme glycerol-3-phosphate dehydrogenase [NAD(+)] to synthesize sn-glycerol 3-phosphate. Second, the mitochondrial outer membrane enzyme glycerol-3-phosphate acyltransferase esterifies an acyl-group to the sn-1 position of sn-glycerol 3-phosphate to form 1-acyl-sn-glycerol 3-phosphate (lysophosphatidic acid or LPA). The next three steps are localized to the endoplasmic reticulum membrane. The enzyme 1-acyl-sn-glycerol-3-phosphate acyltransferase converts LPA into phosphatidic acid (1,2-diacyl-sn-glycerol 3-phosphate) by esterifying an acyl-group to the sn-2 position of the glycerol backbone. Next, magnesium-dependent phosphatidate phosphatase catalyzes the conversion of phosphatidic acid into diacylglycerol. Last, the enzyme diacylglycerol O-acyltransferase synthesizes triacylglycerol from diacylglycerol and a fatty acyl-CoA.